Phospholipid Biosynthesis CL(14:1(11Z)/18:0/20:1(11Z)/20:1(13Z)) (PW759519)

Organism: Escherichia coli
Category: Metabolic

Description
Phospholipids are membrane components in E. coli. The major phospholipids of E. coli are phosphatidylethanolamine, phosphatidylglycerol and cardiolipin. All phospholipids contain sn-glycerol-3-phosphate esterified with fatty acids at the sn-1 and sn-2 positions. The reaction starts from a glycerone phosphate (dihydroxyacetone phosphate) produced in glycolysis. The glycerone phosphate is transformed to a sn-glycerol 3-phosphate (glycerol 3 phosphate) by NADPH driven glycerol-3-phosphate dehydrogenase. Sn-glycerol 3-phosphate is transformed to a 1-acyl-sn-glycerol 3-phosphate(1-oleyl-2-lyso-phosphatidate , 1-palmitoylglycerol 3-phosphate , 1-stearoyl-sn-glycerol 3-phosphate). This can be achieve by a sn-glycerol-3-phosphate 1-0-acyltransferase that interacts either with a long-chain acyl-CoA or with an acyl-[acp]. The 1-acyl-sn-glycerol 3-phosphate is transformed into a 1,2-diacyl-sn-glycerol 3-phosphate through a 1-acylglycerol-3-phosphate O-acyltransferase. This compound is then converted into a CPD-diacylglycerol through a CTP (phosphatidate cytididyltransferase. CPD-diacylglycerol can be transformed either to a L-1-phosphatidylserine or a L-1-phosphatidylglycerol-phosphate through a phosphatidylserine synthase or a phosphatidylglycerophosphate synthase respectively. The L-1-phosphatidylserine transforms into L-1-phosphatidylethanolamine through a phosphatidylserine decarboxylase, o the other hand L-1-phosphatidylglycerol-phosphate gets transformed into a L-1-phosphatidyl-glycerol through a phosphatidylglycerophosphatase. These 2 products combines produce a cardiolipin and a ethanolamine. The L-1 phosphatidyl-glycerol can also interact with cardiolipin synthase resulting in a glycerol and a cardiolipin.

Metabolites
NADP; NADPH

References
PMID 26443744